AGORA2 Escherichia coli 2756500: Aminobenzoate degradation
Organism: Escherichia coli 2756500
6 reactions and 8 genes.

1. 4 hydroxybenzoate carboxy lyase phenol forming
   4-hydroxybenzoate + proton <-> Carbon dioxide + Phenol  (cytosol)
   Genes: EC2756500_RS25160

2. 4-Nitrophenyl phosphate phosphohydrolase, EC 3.1.3.1, 3.1.3.2, 3.1.3.41
   4-nitrophenyl phosphate(2-) + Water -> proton + hydrogenphosphate + 4-Hydroxynitrobenzene, p-Nitrophenol  (cytosol)
   Genes: (WP_001351506.1 or EC2756500_RS03330) or (WP_000114234.1 or WP_004005034.1)

3. ATP:anthranilate N-adenylyltransferase
   anthranilate + ATP <-> N-Adenylylanthranilate + Diphosphate  (cytosol)
   Genes: EC2756500_RS02250

4. 4-aminobenzoate,NADPH:oxygen oxidoreductase (1-hydroxylating, decarboxylating)
   4-Aminobenzoate + 2 proton + Nicotinamide adenine dinucleotide phosphate - reduced + O2 -> 4-Aminophenol + Carbon dioxide + Water + Nicotinamide adenine dinucleotide phosphate  (cytosol)
   Genes: EC2756500_RS26245

5. 4-aminobenzoate,NADH:oxygen oxidoreductase (1-hydroxylating, decarboxylating)
   4-Aminobenzoate + 2 proton + Nicotinamide adenine dinucleotide - reduced + O2 -> 4-Aminophenol + Carbon dioxide + Water + Nicotinamide adenine dinucleotide  (cytosol)
   Genes: EC2756500_RS26245

6. Acylamide aminohydrolase, EC 3.5.1.4
   Benzamide + Water -> benzoate + Ammonium  (cytosol)
   Genes: EC2756500_RS02640